iHeri (maureencarey/paradigm): genome-scale metabolic model of an organism or community that the file does not name
File final_Heriocheircanceri.xml in the GitHub repository maureencarey/paradigm.

The model has 623 reactions, 674 metabolites and 68 genes. Metabolites by compartment: cytoplasm 517, extracellular 157.
The model file names no subsystems; reactions are grouped by the subsystem or pathway that their identifiers have in BiGG, VMH, KEGG or MetaCyc, so a group may be only a fragment of its pathway.

Subsystems (reactions, genes):
- Exchange and demand reactions: 157, 0
- Transport, extracellular: 63, 5
- Transport: 46, 0
- Transport, Inner Membrane: 40, 0
- Cell Envelope Biosynthesis: 28, 0
- Cofactor and Prosthetic Group Biosynthesis: 24, 11
- Nucleotide Salvage Pathway: 23, 4
- tRNA charging: 20, 3
- Glycerophospholipid metabolism: 17, 8
- Lipopolysaccharide Biosynthesis / Recycling: 15, 0
- Reactions with no subsystem: 12, 0
- Peptide metabolism: 10, 0
- Glycolysis / Gluconeogenesis: 9, 6
- Oxidative Phosphorylation: 8, 0
- Phospholipid Biosynthesis: 8, 0
- Fatty acid activation: 7, 0
- Glycerolipid metabolism: 7, 0
- Alternate Carbon Metabolism: 6, 1
- Pentose phosphate pathway: 5, 2
- Nucleotides: 5, 4
- Lipid & Cell Wall Metabolism: 4, 0
- Purine and Pyrimidine Biosynthesis: 4, 0
- Purine metabolism: 4, 3
- Fatty Acid Metabolism: 4, 0
- Citric Acid Cycle: 4, 1
- ATP-driven transport: 3, 0
- Glutathione metabolism: 3, 0
- Arginine and proline metabolism: 3, 0
- Folate biosynthesis: 3, 0
- Inositol phosphate metabolism: 3, 8
- Glycoprotein Metabolism: 3, 0
- Histidine metabolism: 3, 0
- Biomass and maintenance functions: 2, 5
- Nitrogen metabolism: 2, 0
- Cysteine Metabolism: 2, 0
- Membrane Metabolism: 2, 0
- Methionine Metabolism: 2, 0
- Sphingolipid metabolism: 2, 2
- One carbon pool by folate: 2, 0
- Anaplerotic Reactions: 2, 0
- Amino acids and related molecules: 2, 0
- Glycine, serine and threonine metabolism: 2, 0
- Murein Recycling: 2, 0
- Inorganic Ion Transport and Metabolism: 2, 0
- Alanine and Aspartate Metabolism: 2, 0
- Folate Metabolism: 2, 0
- Membrane bioenergetics: 2, 0
- Vitamin B6 metabolism: 2, 0
- Aminosugars metabolism: 1, 0
- Glutamate metabolism: 1, 0
- Lipids: 1, 0
- Glycine and Serine Metabolism: 1, 0
- ROS Detoxification: 1, 0
- Cofactor and Prosthetic Group Metabolism: 1, 0
- Riboflavin metabolism: 1, 0
- Cholesterol metabolism: 1, 0
- tRNA Metabolism: 1, 0
- Methylglyoxal Metabolism: 1, 0
- Fructose and mannose metabolism: 1, 0
- Polyprenyl Metabolism: 1, 0
- Quinone Biosynthesis: 1, 0
- Fatty Acid Degradation: 1, 0
- Translation: 1, 0
- Central Metabolism: 1, 0
- N-Glycan biosynthesis: 1, 0
- Alternate Carbon, Butanediol Metabolism: 1, 0
- Pentose and glucuronate interconversions: 1, 1
- Sulfite metabolism: 1, 1
- Citrate cycle (TCA cycle): 1, 1
- NAD Metabolism: 1, 1
- TETRAHYDROBIOPTERIN METABOLISM: 1, 1
- Vitamins and Cofactor Biosynthesis: 1, 5
- Threonine and Lysine Metabolism: 1, 1
- Peptidoglycan Metabolism: 1, 1
- Starch and sucrose metabolism: 1, 4
- Pyruvate metabolism;Glyoxylate metabolism: 1, 0
- Fatty acid synthesis: 1, 0
- Phosphoglycerolipid metabolism: 1, 0
- Selenoamino acid metabolism: 1, 0
- Energy Metabolism: 1, 0
- Lysine metabolism: 1, 1
- Porphyrin and chlorophyll metabolism: 1, 0
- Intracellular demand: 1, 0
- Pyridoxine Metabolism: 1, 0
- Phosphate and sulfur: 1, 0
- Urea cycle/amino group metabolism: 1, 0
- UREA CYCLE: 1, 0
- Sulfur metabolism: 1, 0

Biomass reaction generic_biomass: 0.1364 L-Alanine + 0.1349 L-Arginine + 0.6245 L-Asparagine + 0.2994 L-Aspartate + 60.01 ATP + 0.0674 L-Cysteine + 0.1353 L-Glutamine + 0.3505 L-Glutamate + 0.1827 Glycine + 0.1063 L-Histidine + 0.3566 L-Isoleucine + 0.3405 L-Leucine + 0.5124 L-Lysine + 0.1019 L-Methionine + 0.1823 L-Phenylalanine + 0.1085 L-Proline + 0.3055 L-Serine + 0.2045 L-Threonine + 0.02095 L-Tryptophan + 0.1379 L-Tyrosine + 0.203 L-Valine => 59.81 ADP + biomass + 59.81 H+ + 59.806 Phosphate

Biomass reaction protein aggregate reaction for biomass: 0.1364 L-Alanyl-tRNA(Ala) + 0.1349 L-Arginyl-tRNA(Arg) + 0.6245 L-Asparaginyl-tRNA(Asn) + 0.2994 L-Aspartyl-tRNA(Asp) + 0.0674 L-Cysteinyl-tRNA(Cys) + 0.1 N Formylmethionyl tRNA + 0.1353 L-Glutaminyl-tRNA(Gln) + 0.3505 L-Glutamyl-tRNA(Glu) + 0.1827 Glycyl-tRNA(Gly) + 0.1063 L-Histidyl-tRNA(His) + 0.3566 L-Isoleucyl-tRNA(Ile) + 0.3405 L-Leucyl-tRNA(Leu) + 0.5124 L-Lysine-tRNA (Lys) + 0.1019 L-Methionyl-tRNA (Met) + 0.1823 L-Phenylalanyl-tRNA(Phe) + 0.1085 L-Prolyl-tRNA(Pro) + 0.3055 L-Seryl-tRNA(Ser) + 0.2045 L-Threonyl-tRNA(Thr) + 0.02095 L-Tryptophanyl-tRNA(Trp) + 0.1379 L-Tyrosyl-tRNA(Tyr) + 0.203 L-Valyl-tRNA(Val) => protein